One subsystem of AGORA2 Helicobacter pylori GAM42Ai, a genome-scale metabolic model of Helicobacter pylori GAM42Ai, version 2.01: 14 reactions and 10 genes.
Reactions are grouped by the subsystem they have in other AGORA2 strains.

1. 1-deoxy-D-xylulose 5-phosphate synthase, EC 4.1.3.37
   Glyceraldehyde 3-phosphate + H+ + Pyruvate → CO2 + 1-deoxy-D-xylulose 5-phosphate  (cytoplasm)
   Genes: 1159052.3.83.peg
   MetaNetX MNXR55306

2. 1-deoxy-D-xylulose reductoisomerase, reversible, EC 1.1.1.267
   1-deoxy-D-xylulose 5-phosphate + H+ + NADPH ⇌ 2-C-methyl-D-erythritol 4-phosphate + NADP+  (cytoplasm)
   Genes: HMPREF1424_RS07580 or WP_001929280.1
   MetaNetX MNXR1818

3. 2-C-methyl-D-erythritol 4-phosphate cytidylyltransferase, EC 2.7.7.60
   2-C-methyl-D-erythritol 4-phosphate + CTP + H+ → 4-(cytidine 5-diphospho)-2-C-methyl-D-erythritol + Diphosphate  (cytoplasm)
   Genes: HMPREF1424_RS05825
   MetaNetX MNXR69431

4. 4-(cytidine 5-diphospho)-2-C-methyl-D-erythritol kinase, EC 2.7.1.148
   4-(cytidine 5-diphospho)-2-C-methyl-D-erythritol + ATP → 2-phospho-4-(cytidine 5-diphospho)-2-C-methyl-D-erythritol + ADP + H+  (cytoplasm)
   Genes: HMPREF1424_RS03065
   MetaNetX MNXR1102

5. 2-C-methyl-D-erythritol 2,4-cyclodiphosphate synthase, EC 4.6.1.12
   2-phospho-4-(cytidine 5-diphospho)-2-C-methyl-D-erythritol → 2-C-methyl-D-erythritol 2,4-cyclodiphosphate + CMP  (cytoplasm)
   Genes: HMPREF1424_RS05825
   MetaNetX MNXR3474

6. 2C-methyl-D-erythritol 2,4 cyclodiphosphate dehydratase, EC 1.17.7.1
   2-C-methyl-D-erythritol 2,4-cyclodiphosphate + NADH → 1-hydroxy-2-methyl-2-(E)-butenyl 4-diphosphate + H2O + NAD+  (cytoplasm)
   Genes: HMPREF1424_RS08520
   MetaNetX MNXR55700

7. 1-hydroxy-2-methyl-2-(E)-butenyl 4-diphosphate reductase (dmpp), EC 1.17.1.2
   1-hydroxy-2-methyl-2-(E)-butenyl 4-diphosphate + H+ + NADH → Dimethylallyl diphosphate + H2O + NAD+  (cytoplasm)
   Genes: HMPREF1424_RS09050 or WP_000403562.1
   MetaNetX MNXR68731

8. 4-hydroxy-3-methylbut-2-enyl diphosphate reductase (NADP), reversible, EC 1.17.1.2
   1-hydroxy-2-methyl-2-(E)-butenyl 4-diphosphate + H+ + NADPH ⇌ Dimethylallyl diphosphate + H2O + NADP+  (cytoplasm)
   Genes: WP_000403562.1 or HMPREF1424_RS09050
   MetaNetX MNXR71767

9. dimethylallyl-diphosphate:leachianone-G 2-dimethylallyltransferase
   Dimethylallyl diphosphate + Leachianone G ⇌ Diphosphate + Sophoraflavanone G  (cytoplasm)
   Genes: HMPREF1424_RS02415 or WP_025448862.1

10. 1-hydroxy-2-methyl-2-(E)-butenyl 4-diphosphate reductase (ipdp), EC 1.17.1.2
   1-hydroxy-2-methyl-2-(E)-butenyl 4-diphosphate + H+ + NADH → H2O + Isopentenyl diphosphate + NAD+  (cytoplasm)
   Genes: WP_000403562.1 or HMPREF1424_RS09050
   MetaNetX MNXR55660

11. all-trans-Heptaprenyltransferase, EC 2.5.1.90
   all-trans-Heptaprenyl diphosphate + Isopentenyl diphosphate → all-trans-Octaprenyl diphosphate + Diphosphate  (cytoplasm)
   MetaNetX MNXR74518

12. trans-hexaprenyltranstransferase, EC 2.5.1.30
   all-trans-Hexaprenyl diphosphate + Isopentenyl diphosphate → all-trans-Heptaprenyl diphosphate + Diphosphate  (cytoplasm)
   MetaNetX MNXR69238

13. Hexaprenyl-pyrophosphate-synthase, EC 2.5.1.83
   Farnesyl diphosphate + 3 Isopentenyl diphosphate → all-trans-Hexaprenyl diphosphate + 3 Diphosphate  (cytoplasm)
   MetaNetX MNXR57406

14. isopentenyl-diphosphateNAD(P)+ oxidoreductase, EC 1.17.1.2
   1-hydroxy-2-methyl-2-(E)-butenyl 4-diphosphate + H+ + NADPH → H2O + Isopentenyl diphosphate + NADP+  (cytoplasm)
   Genes: HMPREF1424_RS09050 or WP_000403562.1
   MetaNetX MNXR57060

Genes: HMPREF1424_RS03065, HMPREF1424_RS09050, WP_000403562.1, HMPREF1424_RS07580, WP_001929280.1, 1159052.3.83.peg, HMPREF1424_RS02415, WP_025448862.1, HMPREF1424_RS08520, HMPREF1424_RS05825

Subsystem: Terpenoid backbone biosynthesis